A KEGG organism pathway
Organism: Paraburkholderia sabiae (Prokaryotes > Bacteria > Betaproteobacteria > Paraburkholderia) (part 6 of 11)
Derived from the reference map by orthology, which does not show that the pathway is active here.

Reaction sequence 84
Step 2: Carbamoyl phosphate <=> N-Carbamoyl-L-aspartate. Carbamoyl phosphate + L-Aspartate <=> Orthophosphate + N-Carbamoyl-L-aspartate (R01397, EC 2.1.3.2). Catalysed by aspartate carbamoyltransferase catalytic subunit: QEN71_20625, QEN71_25775.
Step 3: N-Carbamoyl-L-aspartate <=> (S)-Dihydroorotate. (S)-Dihydroorotate + H2O <=> N-Carbamoyl-L-aspartate (R01993, EC 3.5.2.3). Catalysed by dihydroorotase: QEN71_25770, pyrC (QEN71_26850).
Step 4: (S)-Dihydroorotate <=> Orotate. (S)-Dihydroorotate + Quinone <=> Orotate + Hydroquinone (R01868, EC 1.3.5.2). Catalysed by dihydroorotate dehydrogenase: QEN71_22760.
Step 5: Orotate + 5-Phospho-alpha-D-ribose 1-diphosphate <=> Orotidine 5'-phosphate. Orotidine 5'-phosphate + Diphosphate <=> Orotate + 5-Phospho-alpha-D-ribose 1-diphosphate (R01870, EC 2.4.2.10). Catalysed by orotate phosphoribosyltransferase: QEN71_28460.
Step 6: Orotidine 5'-phosphate <=> UMP. Orotidine 5'-phosphate <=> UMP + CO2 (R00965, EC 4.1.1.23). Catalysed by orotidine-5'-phosphate decarboxylase: pyrF (QEN71_27060).

Reaction sequence 85 (genes listed for only part of it)
Step 1: L-Leucine <=> 4-Methyl-2-oxopentanoate. L-Leucine + 2-Oxoglutarate <=> 4-Methyl-2-oxopentanoate + L-Glutamate (R01090, EC 2.6.1.42). Catalysed by branched-chain amino acid aminotransferase: QEN71_02410.
Step 2: 4-Methyl-2-oxopentanoate + Enzyme N6-(lipoyl)lysine => [Dihydrolipoyllysine-residue (2-methylpropanoyl)transferase] S-(3-methylbutanoyl)dihydrolipoyllysine. Reaction R07601 then R07602. No gene is listed for this step.
Step 3: [Dihydrolipoyllysine-residue (2-methylpropanoyl)transferase] S-(3-methylbutanoyl)dihydrolipoyllysine <=> 3-Methylbutanoyl-CoA + Enzyme N6-(dihydrolipoyl)lysine. Reaction R04097. No gene is listed for this step.
Step 4: Enzyme N6-(dihydrolipoyl)lysine <=> Enzyme N6-(lipoyl)lysine. Reaction R07618 (lpdA, QEN71_10420), as in step 6 of reaction sequence 3.
Step 5: From the product of step 3: 3-Methylbutanoyl-CoA <=> 3-Methylcrotonyl-CoA. 3-Methylbutanoyl-CoA + FAD <=> 3-Methylcrotonyl-CoA + FADH2 (R04095, EC 1.3.8.4, 1.3.8.7). Catalysed by acyl-CoA dehydrogenase: QEN71_16065, QEN71_21150, QEN71_24035, QEN71_38525, QEN71_39305; isovaleryl-CoA dehydrogenase: QEN71_12870.
Step 6: 3-Methylcrotonyl-CoA <=> 3-Methylglutaconyl-CoA. ATP + 3-Methylcrotonyl-CoA + HCO3- <=> ADP + Orthophosphate + 3-Methylglutaconyl-CoA (R04138, EC 6.4.1.4). Catalysed by 3-methylcrotonyl-CoA carboxylase alpha subunit: QEN71_12855; 3-methylcrotonyl-CoA carboxylase beta subunit: QEN71_12865.
Step 7: 3-Methylglutaconyl-CoA <=> (S)-3-Hydroxy-3-methylglutaryl-CoA. (S)-3-Hydroxy-3-methylglutaryl-CoA <=> 3-Methylglutaconyl-CoA + H2O (R02085, EC 4.2.1.18). Catalysed by methylglutaconyl-CoA hydratase: QEN71_12860.
Step 8: (S)-3-Hydroxy-3-methylglutaryl-CoA <=> Acetoacetate. (S)-3-Hydroxy-3-methylglutaryl-CoA <=> Acetyl-CoA + Acetoacetate (R01360, EC 4.1.3.4). Catalysed by hydroxymethylglutaryl-CoA lyase: QEN71_01060, QEN71_12125, QEN71_12170, QEN71_16990, QEN71_30550, QEN71_31800, QEN71_39525.

Reaction sequence 86 (genes listed for only part of it)
Step 1: Sulfur-carrier protein <=> Adenylyl-[sulfur-carrier protein]. Reaction R07459. No gene is listed for this step.
Step 2: Adenylyl-[sulfur-carrier protein] <=> Thiocarboxy-[sulfur-carrier protein]. Reaction R07461. No gene is listed for this step.
Step 3: New starting compound: Glycine <=> Iminoglycine. Glycine + Oxygen <=> Iminoglycine + Hydrogen peroxide (R07463, EC 1.4.3.19). Catalysed by glycine oxidase: QEN71_27935.
Step 4: 1-Deoxy-D-xylulose 5-phosphate + Iminoglycine + Thiocarboxy-[sulfur-carrier protein] <=> 2-[(2R,5Z)-2-Carboxy-4-methylthiazol-5(2H)-ylidene]ethyl phosphate. 1-Deoxy-D-xylulose 5-phosphate + Iminoglycine + Thiocarboxy-[sulfur-carrier protein] <=> 2-[(2R,5Z)-2-Carboxy-4-methylthiazol-5(2H)-ylidene]ethyl phosphate + Sulfur-carrier protein + 2 H2O (R10247, EC 2.8.1.10). Catalysed by thiazole synthase: QEN71_27925.
Step 5: 2-[(2R,5Z)-2-Carboxy-4-methylthiazol-5(2H)-ylidene]ethyl phosphate <=> 2-(2-Carboxy-4-methylthiazol-5-yl)ethyl phosphate. Reaction R09977. No gene is listed for this step.
Step 6: New starting compound: Aminoimidazole ribotide <=> 4-Amino-2-methyl-5-(phosphooxymethyl)pyrimidine. Aminoimidazole ribotide + S-Adenosyl-L-methionine <=> 4-Amino-2-methyl-5-(phosphooxymethyl)pyrimidine + 5'-Deoxyadenosine + L-Methionine + Formate + CO (R03472, EC 4.1.99.17). Catalysed by phosphomethylpyrimidine synthase: thiC (QEN71_05480).
Step 7: 4-Amino-2-methyl-5-(phosphooxymethyl)pyrimidine <=> 4-Amino-5-hydroxymethyl-2-methylpyrimidine diphosphate. ATP + 4-Amino-2-methyl-5-(phosphooxymethyl)pyrimidine <=> ADP + 4-Amino-5-hydroxymethyl-2-methylpyrimidine diphosphate (R04509, EC 2.7.4.7). Catalysed by hydroxymethylpyrimidine/phosphomethylpyrimidine kinase: thiD (QEN71_06305), QEN71_25805.
Step 8: 4-Amino-5-hydroxymethyl-2-methylpyrimidine diphosphate + 2-(2-Carboxy-4-methylthiazol-5-yl)ethyl phosphate <=> Thiamin monophosphate. 4-Amino-5-hydroxymethyl-2-methylpyrimidine diphosphate + 2-(2-Carboxy-4-methylthiazol-5-yl)ethyl phosphate <=> Thiamin monophosphate + Diphosphate + CO2 (R10712, EC 2.5.1.3). Catalysed by thiamine-phosphate pyrophosphorylase: thiE (QEN71_27920).
Step 9: Thiamin monophosphate <=> Thiamin diphosphate. ATP + Thiamin monophosphate <=> ADP + Thiamin diphosphate (R00617, EC 2.7.4.16). Catalysed by thiamine-monophosphate kinase: thiL (QEN71_27040).

Reaction sequence 87 (genes listed for only part of it)
Step 1: D-Erythrose 4-phosphate <=> 4-Phospho-D-erythronate. Reaction R01825. No gene is listed for this step.
Step 2: 4-Phospho-D-erythronate <=> 2-Oxo-3-hydroxy-4-phosphobutanoate. Reaction R04210. No gene is listed for this step.
Step 3: 2-Oxo-3-hydroxy-4-phosphobutanoate <=> O-Phospho-4-hydroxy-L-threonine. O-Phospho-4-hydroxy-L-threonine + 2-Oxoglutarate <=> 2-Oxo-3-hydroxy-4-phosphobutanoate + L-Glutamate (R05085, EC 2.6.1.52). Catalysed by phosphoserine aminotransferase: serC.
Step 4: O-Phospho-4-hydroxy-L-threonine <=> 2-Amino-3-oxo-4-phosphonooxybutyrate. O-Phospho-4-hydroxy-L-threonine + NAD+ <=> 2-Amino-3-oxo-4-phosphonooxybutyrate + NADH + H+ (R05681, EC 1.1.1.262). Catalysed by 4-hydroxythreonine-4-phosphate dehydrogenase: pdxA (QEN71_02125), pdxA (QEN71_06570).
Step 5: 2-Amino-3-oxo-4-phosphonooxybutyrate <=> 3-Amino-2-oxopropyl phosphate. 2-Amino-3-oxo-4-phosphonooxybutyrate <=> 3-Amino-2-oxopropyl phosphate + CO2 (R07406, EC 1.1.1.262). Catalysed by 4-hydroxythreonine-4-phosphate dehydrogenase: pdxA.
Step 6: 3-Amino-2-oxopropyl phosphate <=> Pyridoxine phosphate. 3-Amino-2-oxopropyl phosphate + 1-Deoxy-D-xylulose 5-phosphate <=> Pyridoxine phosphate + Orthophosphate + 2 H2O (R05838, EC 2.6.99.2). Catalysed by pyridoxine 5-phosphate synthase: pdxJ (QEN71_04625).
Step 7: Pyridoxine phosphate <=> Pyridoxal phosphate. Pyridoxine phosphate + Oxygen <=> Hydrogen peroxide + Pyridoxal phosphate (R00278, EC 1.4.3.5). Catalysed by pyridoxamine 5'-phosphate oxidase: pdxH (QEN71_02710), QEN71_19045.

Reaction sequence 88 (genes listed for only part of it)
Step 1: Xanthine <=> Urate. Reaction R02103 (QEN71_12360, QEN71_20610, QEN71_12365, QEN71_20615, xdhA, xdhB, QEN71_12370, QEN71_20620), as in step 7 of reaction sequence 30.
Step 2: Urate <=> 5-Hydroxyisourate. Reaction R02106 or R09514. No gene is listed for this step.
Step 3: 5-Hydroxyisourate <=> 5-Hydroxy-2-oxo-4-ureido-2,5-dihydro-1H-imidazole-5-carboxylate. 5-Hydroxyisourate + H2O <=> 5-Hydroxy-2-oxo-4-ureido-2,5-dihydro-1H-imidazole-5-carboxylate (R06601, EC 3.5.2.17). Catalysed by 5-hydroxyisourate hydrolase: uraH (QEN71_07045).
Step 4: 5-Hydroxy-2-oxo-4-ureido-2,5-dihydro-1H-imidazole-5-carboxylate <=> (S)-Allantoin. 5-Hydroxy-2-oxo-4-ureido-2,5-dihydro-1H-imidazole-5-carboxylate <=> (S)-Allantoin + CO2 (R06604, EC 4.1.1.97). Catalysed by 2-oxo-4-hydroxy-4-carboxy-5-ureidoimidazoline decarboxylase: uraD (QEN71_07025).
Step 5: (S)-Allantoin <=> Allantoate. (S)-Allantoin + H2O <=> Allantoate (R02425, EC 3.5.2.5). Catalysed by allantoinase: puuE (QEN71_07020).
Step 6: Allantoate <=> Urea. Allantoate + H2O <=> (S)-Ureidoglycolate + Urea (R02422, EC 3.5.3.4). Catalysed by allantoicase: alc (QEN71_07030), alc (QEN71_26985).

Reaction sequence 89 (genes listed for only part of it)
Step 1: L-Glutamate <=> 4-Aminobutanoate. Reaction R00261. No gene is listed for this step.
Step 2: 4-Aminobutanoate <=> Succinate semialdehyde. 4-Aminobutanoate + 2-Oxoglutarate <=> Succinate semialdehyde + L-Glutamate (R01648, EC 2.6.1.19). Catalysed by 4-aminobutyrate aminotransferase: QEN71_19975. Alternatively: 4-Aminobutanoate + Pyruvate <=> Succinate semialdehyde + L-Alanine (R10178, EC 2.6.1.96). Catalysed by 4-aminobutyrate---pyruvate transaminase: QEN71_11330.
Step 3: Succinate semialdehyde <=> Succinate. Succinate semialdehyde + NAD+ + H2O <=> Succinate + NADH + H+ (R00713, EC 1.2.1.16). Catalysed by succinate-semialdehyde dehydrogenase / glutarate-semialdehyde dehydrogenase: QEN71_09765, gabD (QEN71_11690), QEN71_12060, QEN71_17165, QEN71_19970, QEN71_31995, QEN71_38485, QEN71_38770. Alternatively: Succinate semialdehyde + NADP+ + H2O <=> Succinate + NADPH + H+ (R00714, EC 1.2.1.16, 1.2.1.79). Catalysed by succinate-semialdehyde dehydrogenase / glutarate-semialdehyde dehydrogenase: QEN71_09765, gabD, QEN71_12060, QEN71_17165, QEN71_19970, QEN71_31995, QEN71_38485, QEN71_38770.

Reaction sequence 90 (genes listed for only part of it)
Step 1: D-Glucose 1-phosphate <=> UDP-glucose. Reaction R00289 (galU), as in step 3 of reaction sequence 47.
Step 2: UDP-glucose <=> UDP-glucuronate. UDP-glucose + H2O + 2 NAD+ <=> UDP-glucuronate + 2 NADH + 2 H+ (R00286, EC 1.1.1.22). Catalysed by UDPglucose 6-dehydrogenase: QEN71_04115, QEN71_08435, QEN71_21730.
Step 3: UDP-glucuronate <=> beta-D-Glucuronoside. Reaction R01383. No gene is listed for this step.
Step 4: beta-D-Glucuronoside <=> D-Glucuronate. Reaction R01478. No gene is listed for this step.
Step 5: D-Glucuronate <=> L-Gulonate. L-Gulonate + NADP+ <=> D-Glucuronate + NADPH + H+ (R01481, EC 1.1.1.2). Catalysed by alcohol dehydrogenase (NADP+): QEN71_19855.
Step 6: L-Gulonate <=> L-Gulono-1,4-lactone. L-Gulono-1,4-lactone + H2O <=> L-Gulonate (R02933, EC 3.1.1.17). Catalysed by gluconolactonase: QEN71_18015.
Step 7: L-Gulono-1,4-lactone => Ascorbate. Reaction R03184 then R00647 or R10053. No gene is listed for this step.

Reaction sequence 91 (genes listed for only part of it)
Step 1: D-Galacturonate <=> D-Tagaturonate. Reaction R01983. No gene is listed for this step.
Step 2: D-Tagaturonate <=> D-Altronate. D-Altronate + NAD+ <=> D-Tagaturonate + NADH + H+ (R02555, EC 1.1.1.58). Catalysed by tagaturonate reductase: QEN71_11435.
Step 3: D-Altronate <=> 2-Dehydro-3-deoxy-D-gluconate. D-Altronate <=> 2-Dehydro-3-deoxy-D-gluconate + H2O (R01540, EC 4.2.1.7). Catalysed by altronate dehydratase large subunit: QEN71_17240.
Step 4: 2-Dehydro-3-deoxy-D-gluconate <=> 2-Dehydro-3-deoxy-6-phospho-D-gluconate. ATP + 2-Dehydro-3-deoxy-D-gluconate <=> ADP + 2-Dehydro-3-deoxy-6-phospho-D-gluconate (R01541, EC 2.7.1.45). Catalysed by 2-dehydro-3-deoxygluconokinase: QEN71_07255, QEN71_22175, QEN71_35745.
Step 5: 2-Dehydro-3-deoxy-6-phospho-D-gluconate <=> Pyruvate + D-Glyceraldehyde 3-phosphate. Reaction R05605 (eda), as in step 4 of reaction sequence 45.

Reaction sequence 92 (genes listed for only part of it)
Step 1: Acetyl-CoA <=> Acetoacetyl-CoA. Reaction R00238 (QEN71_01125, QEN71_18320, QEN71_18725, QEN71_21875, QEN71_22170, QEN71_22195, QEN71_22965, QEN71_02070), as in step 28 of reaction sequence 2.
Step 2: Acetoacetyl-CoA + Acetyl-CoA <=> (S)-3-Hydroxy-3-methylglutaryl-CoA. Reaction R01978. No gene is listed for this step.
Step 3: (S)-3-Hydroxy-3-methylglutaryl-CoA <=> Acetoacetate + Acetyl-CoA. Reaction R01360 (QEN71_01060, QEN71_12125, QEN71_12170, QEN71_16990, QEN71_30550, QEN71_31800, QEN71_39525), as in step 8 of reaction sequence 85.
Step 4: Acetoacetate <=> (R)-3-Hydroxybutanoate. (R)-3-Hydroxybutanoate + NAD+ <=> Acetoacetate + NADH + H+ (R01361, EC 1.1.1.30). Catalysed by 3-hydroxybutyrate dehydrogenase: QEN71_09070, QEN71_23880, QEN71_37100.
Step 5: From the product of step 3: Acetoacetate <=> Acetone. Acetoacetate <=> Acetone + CO2 (R01366, EC 4.1.1.4). Catalysed by acetoacetate decarboxylase: QEN71_09075, QEN71_14990.

Reaction sequence 93 (genes listed for only part of it)
Step 1: L-Methionine <=> S-Adenosyl-L-methionine. Orthophosphate + Diphosphate + S-Adenosyl-L-methionine <=> ATP + L-Methionine + H2O (R00177, EC 2.5.1.6). Catalysed by S-adenosylmethionine synthetase: metK (QEN71_00375).
Step 2: S-Adenosyl-L-methionine <=> S-Adenosyl-L-homocysteine. S-Adenosyl-L-methionine + DNA cytosine <=> S-Adenosyl-L-homocysteine + 5-Methylcytosine in DNA (R04858, EC 2.1.1.37). Catalysed by DNA (cytosine-5)-methyltransferase 1: dcm (QEN71_24745), QEN71_35520.
Step 3: S-Adenosyl-L-homocysteine <=> L-Homocysteine. S-Adenosyl-L-homocysteine + H2O <=> Adenosine + L-Homocysteine (R00192, EC 3.13.2.1). Catalysed by adenosylhomocysteinase: ahcY (QEN71_28720).
Step 4: L-Serine + L-Homocysteine <=> L-Cystathionine. Reaction R01290. No gene is listed for this step.

Reaction sequence 94 (genes listed for only part of it)
Step 1: Putrescine <=> gamma-L-Glutamylputrescine. Reaction R07414. No gene is listed for this step.
Step 2: gamma-L-Glutamylputrescine <=> gamma-Glutamyl-gamma-aminobutyraldehyde. gamma-L-Glutamylputrescine + H2O + Oxygen <=> gamma-Glutamyl-gamma-aminobutyraldehyde + Ammonia + Hydrogen peroxide (R07415, EC 1.4.3.-). Catalysed by gamma-glutamylputrescine oxidase: QEN71_12970, QEN71_13115, QEN71_31945, QEN71_34480, QEN71_40195.
Step 3: gamma-Glutamyl-gamma-aminobutyraldehyde <=> 4-(L-gamma-Glutamylamino)butanoate. gamma-Glutamyl-gamma-aminobutyraldehyde + NAD+ + H2O <=> 4-(L-gamma-Glutamylamino)butanoate + NADH + H+ (R07417, EC 1.2.1.99). Catalysed by 4-(gamma-glutamylamino)butanal dehydrogenase: QEN71_11040, QEN71_12915, QEN71_39625, QEN71_41275. Alternatively: gamma-Glutamyl-gamma-aminobutyraldehyde + NADP+ + H2O <=> 4-(L-gamma-Glutamylamino)butanoate + NADPH + H+ (R07418, EC 1.2.1.99). Catalysed by 4-(gamma-glutamylamino)butanal dehydrogenase: QEN71_11040, QEN71_12915, QEN71_39625, QEN71_41275.
Step 4: 4-(L-gamma-Glutamylamino)butanoate <=> 4-Aminobutanoate. Reaction R07419. No gene is listed for this step.

Reaction sequence 95 (genes listed for only part of it)
Step 1: Tetrahydrofolate <=> 5,10-Methylenetetrahydrofolate. Reaction R00945 (QEN71_08310, glyA), as in step 4 of reaction sequence 22.
Step 2: 5,10-Methylenetetrahydrofolate <=> 5,10-Methenyltetrahydrofolate. 5,10-Methylenetetrahydrofolate + NADP+ <=> 5,10-Methenyltetrahydrofolate + NADPH (R01220, EC 1.5.1.5). Catalysed by methylenetetrahydrofolate dehydrogenase (NADP+) / methenyltetrahydrofolate cyclohydrolase: folD (QEN71_05700), folD (QEN71_33965).
Step 3: 5,10-Methenyltetrahydrofolate <=> 10-Formyltetrahydrofolate. 5,10-Methenyltetrahydrofolate + H2O <=> 10-Formyltetrahydrofolate + H+ (R01655, EC 3.5.4.9). Catalysed by methylenetetrahydrofolate dehydrogenase (NADP+) / methenyltetrahydrofolate cyclohydrolase: folD.
Step 4: 10-Formyltetrahydrofolate <=> Tetrahydrofolate. Reaction R00943. No gene is listed for this step.

Reaction sequence 96 (genes listed for only part of it)
Step 1: Pyruvate <=> (R)-2-Methylmalate. Reaction R07399. No gene is listed for this step.
Step 2: (R)-2-Methylmalate <=> 2-Methylmaleate. (R)-2-Methylmalate <=> 2-Methylmaleate + H2O (R03896, EC 4.2.1.35). Catalysed by 3-isopropylmalate/(R)-2-methylmalate dehydratase large subunit: leuC, QEN71_39725; 3-isopropylmalate/(R)-2-methylmalate dehydratase small subunit: leuD.
Step 3: 2-Methylmaleate <=> D-erythro-3-Methylmalate. 2-Methylmaleate + H2O <=> D-erythro-3-Methylmalate (R03898, EC 4.2.1.35). Catalysed by 3-isopropylmalate/(R)-2-methylmalate dehydratase large subunit: leuC, QEN71_39725; 3-isopropylmalate/(R)-2-methylmalate dehydratase small subunit: leuD.
Step 4: D-erythro-3-Methylmalate <=> 2-Oxobutanoate. 2-Oxobutanoate + CO2 + NADH + H+ <=> D-erythro-3-Methylmalate + NAD+ (R00994, EC 1.1.1.85). Catalysed by 3-isopropylmalate dehydrogenase: leuB, QEN71_41445.

Reaction sequence 97 (genes listed for only part of it)
Step 1: UDP-glucose <=> UDP-glucuronate. Reaction R00286 (QEN71_04115, QEN71_08435, QEN71_21730), as in step 2 of reaction sequence 90.
Step 2: UDP-glucuronate <=> UDP-L-Ara4O. Reaction R07658. No gene is listed for this step.
Step 3: UDP-L-Ara4O <=> UDP-L-Ara4N. Reaction R07659. No gene is listed for this step.
Step 4: UDP-L-Ara4N <=> UDP-L-Ara4FN. Reaction R07660. No gene is listed for this step.
Step 5: UDP-L-Ara4FN <=> Undecaprenyl phosphate alpha-L-Ara4FN. UDP-L-Ara4FN + di-trans,poly-cis-Undecaprenyl phosphate <=> Undecaprenyl phosphate alpha-L-Ara4FN + UDP (R07661, EC 2.4.2.53). Catalysed by undecaprenyl-phosphate 4-deoxy-4-formamido-L-arabinose transferase: QEN71_22430.
Step 6: Undecaprenyl phosphate alpha-L-Ara4FN <=> Undecaprenyl phosphate alpha-L-Ara4N. Undecaprenyl phosphate alpha-L-Ara4FN + H2O <=> Undecaprenyl phosphate alpha-L-Ara4N + Formate (R07662, EC 3.5.1.-). Catalysed by undecaprenyl phosphate-alpha-L-ara4FN deformylase: QEN71_22445.

Reaction sequence 98 (genes listed for only part of it)
Step 1: 5-(2-Hydroxyethyl)-4-methylthiazole <=> 4-Methyl-5-(2-phosphooxyethyl)thiazole. Reaction R04448. No gene is listed for this step.
Step 2: New starting compound: 4-Amino-5-hydroxymethyl-2-methylpyrimidine <=> 4-Amino-2-methyl-5-(phosphooxymethyl)pyrimidine. ATP + 4-Amino-5-hydroxymethyl-2-methylpyrimidine <=> ADP + 4-Amino-2-methyl-5-(phosphooxymethyl)pyrimidine (R03471, EC 2.7.1.49). Catalysed by hydroxymethylpyrimidine/phosphomethylpyrimidine kinase: thiD, QEN71_25805.
Step 3: 4-Amino-2-methyl-5-(phosphooxymethyl)pyrimidine <=> 4-Amino-5-hydroxymethyl-2-methylpyrimidine diphosphate. Reaction R04509 (thiD, QEN71_25805), as in step 7 of reaction sequence 86.
Step 4: 4-Amino-5-hydroxymethyl-2-methylpyrimidine diphosphate + 4-Methyl-5-(2-phosphooxyethyl)thiazole <=> Thiamin monophosphate. 4-Amino-5-hydroxymethyl-2-methylpyrimidine diphosphate + 4-Methyl-5-(2-phosphooxyethyl)thiazole <=> Diphosphate + Thiamin monophosphate (R03223, EC 2.5.1.3). Catalysed by thiamine-phosphate pyrophosphorylase: thiE.

Reaction sequence 99 (genes listed for only part of it)
Step 1: Dimethylallyl diphosphate + Isopentenyl diphosphate <=> Geranyl diphosphate. Dimethylallyl diphosphate + Isopentenyl diphosphate <=> Diphosphate + Geranyl diphosphate (R01658, EC 2.5.1.1). Catalysed by farnesyl diphosphate synthase: QEN71_15235.
Step 2: Geranyl diphosphate + Isopentenyl diphosphate <=> trans,trans-Farnesyl diphosphate. Geranyl diphosphate + Isopentenyl diphosphate <=> Diphosphate + trans,trans-Farnesyl diphosphate (R02003, EC 2.5.1.10). Catalysed by farnesyl diphosphate synthase: QEN71_15235.
Step 3: trans,trans-Farnesyl diphosphate + Isopentenyl diphosphate <=> Geranylgeranyl diphosphate. Reaction R02061. No gene is listed for this step.

Reaction sequence 100 (genes listed for only part of it)
Step 1: L-Arginine <=> Agmatine. L-Arginine <=> Agmatine + CO2 (R00566, EC 4.1.1.19). Catalysed by arginine decarboxylase: QEN71_24995.
Step 2: Agmatine <=> Putrescine. Agmatine + H2O <=> Putrescine + Urea (R01157, EC 3.5.3.11). Catalysed by agmatinase: speB (QEN71_11320).
Step 3: New starting compound: S-Adenosyl-L-methionine <=> S-Adenosylmethioninamine. Reaction R00178. No gene is listed for this step.
Step 4: S-Adenosylmethioninamine + Putrescine <=> Spermidine. Reaction R01920. No gene is listed for this step.

Reaction sequence 101 (genes listed for only part of it)
Step 1: D-Galactose <=> alpha-D-Galactose (R10619, EC 5.1.3.3). Catalysed by aldose 1-epimerase: QEN71_00550, QEN71_25880, QEN71_27065, QEN71_38740.
Step 2: alpha-D-Galactose <=> alpha-D-Galactose 1-phosphate. Reaction R01092. No gene is listed for this step.
Step 3: alpha-D-Galactose 1-phosphate + UDP-glucose <=> UDP-alpha-D-galactose + D-Glucose 1-phosphate. Reaction R00955. No gene is listed for this step.
Step 4: UDP-alpha-D-galactose <=> UDP-glucose. UDP-glucose <=> UDP-alpha-D-galactose (R00291, EC 5.1.3.2). Catalysed by UDP-glucose 4-epimerase: galE (QEN71_25430), QEN71_29970.

Reaction sequence 102
Step 1: Starch <=> D-Glucose 1-phosphate. Starch + Orthophosphate <=> Amylose + D-Glucose 1-phosphate (R02111, EC 2.4.1.1). Catalysed by glycogen phosphorylase: QEN71_14305, QEN71_38135; 4-alpha-glucanotransferase: malQ (QEN71_17715).
Step 2: D-Glucose 1-phosphate <=> D-Glucose 6-phosphate (R08639, EC 5.4.2.2). Catalysed by phosphomannomutase / phosphoglucomutase: QEN71_25410.

Reaction sequence 103 (genes listed for only part of it)
Step 1: D-Arginine <=> 5-Guanidino-2-oxopentanoate. Reaction R11018. No gene is listed for this step.
Step 2: 5-Guanidino-2-oxopentanoate <=> L-Arginine. 5-Guanidino-2-oxopentanoate + NADH + H+ + Ammonia <=> L-Arginine + NAD+ + H2O (R11031, EC 1.4.1.25). Catalysed by L-arginine dehydrogenase: QEN71_12465. Alternatively: 5-Guanidino-2-oxopentanoate + NADPH + H+ + Ammonia <=> L-Arginine + NADP+ + H2O (R11032, EC 1.4.1.25). Catalysed by L-arginine dehydrogenase: QEN71_12465.

Reaction sequence 104 (genes listed for only part of it)
Step 1: Sedoheptulose 7-phosphate <=> D-glycero-alpha-D-manno-Heptose 7-phosphate (R09769, EC 5.3.1.28). Catalysed by D-sedoheptulose 7-phosphate isomerase: QEN71_00665.
Step 2: D-glycero-alpha-D-manno-Heptose 7-phosphate <=> D-glycero-alpha-D-manno-Heptose 1,7-bisphosphate. Reaction R09770. No gene is listed for this step.
Step 3: D-glycero-alpha-D-manno-Heptose 1,7-bisphosphate <=> D-glycero-alpha-D-manno-Heptose 1-phosphate. D-glycero-alpha-D-manno-Heptose 1,7-bisphosphate + H2O <=> D-glycero-alpha-D-manno-Heptose 1-phosphate + Orthophosphate (R09771, EC 3.1.3.83). Catalysed by D-glycero-D-manno-heptose 1,7-bisphosphate phosphatase: gmhB, QEN71_19155.
Step 4: D-glycero-alpha-D-manno-Heptose 1-phosphate <=> GDP-D-glycero-alpha-D-manno-heptose. Reaction R09772. No gene is listed for this step.

Reaction sequence 105 (genes listed for only part of it)
Step 1: S,S-Dimethyl-beta-propiothetin <=> 3-(Methylthio)propanoate. Reaction R10333. No gene is listed for this step.
Step 2: 3-(Methylthio)propanoate <=> 3-(Methylthio)propanoyl-CoA. ATP + 3-(Methylthio)propanoate + CoA <=> AMP + Diphosphate + 3-(Methylthio)propanoyl-CoA (R10820, EC 6.2.1.44). Catalysed by 3-(methylthio)propionyl---CoA ligase: QEN71_14850, QEN71_21890, QEN71_35680.
Step 3: 3-(Methylthio)propanoyl-CoA <=> 3-(Methylthio)acryloyl-CoA. 3-(Methylthio)propanoyl-CoA + Acceptor <=> 3-(Methylthio)acryloyl-CoA + Reduced acceptor (R11130, EC 1.3.99.41). Catalysed by 3-(methylsulfanyl)propanoyl-CoA dehydrogenase: QEN71_02060, QEN71_04185, QEN71_15085.
Step 4: 3-(Methylthio)acryloyl-CoA <=> Methanethiol + Acetaldehyde. Reaction R10936. No gene is listed for this step.

Further reactions
- (25R)-3alpha,7alpha,12alpha-Trihydroxy-5beta-cholestan-26-oyl-CoA <=> (25S)-3alpha,7alpha,12alpha-Trihydroxy-5beta-cholestan-26-oyl-CoA (R08734, EC 5.1.99.4). Catalysed by alpha-methylacyl-CoA racemase: QEN71_08270.
- (25R)-3alpha,7alpha-Dihydroxy-5beta-cholestanoyl-CoA <=> (25S)-3alpha,7alpha-Dihydroxy-5beta-cholestanoyl-CoA (R08739, EC 5.1.99.4). Catalysed by alpha-methylacyl-CoA racemase: QEN71_08270.
- 3-Oxopropanoate <=> 3-Hydroxypropanoate. 3-Hydroxypropanoate + NADP+ <=> 3-Oxopropanoate + NADPH + H+ (R09289, EC 1.1.1.-). Catalysed by 3-hydroxy acid dehydrogenase / malonic semialdehyde reductase: ydfG (QEN71_26235).
- 3-Hydroxypropionyl-CoA <=> Propenoyl-CoA. 3-Hydroxypropionyl-CoA <=> Propenoyl-CoA + H2O (R03045, EC 4.2.1.116, 4.2.1.17). Catalysed by enoyl-CoA hydratase: QEN71_27490; 3-hydroxypropionyl-coenzyme A dehydratase: QEN71_30535.
- Propenoyl-CoA <=> Propanoyl-CoA. Propanoyl-CoA + NADP+ <=> Propenoyl-CoA + NADPH + H+ (R00919, EC 1.3.1.-). Catalysed by acrylyl-CoA reductase (NADPH): QEN71_07550.
- (R)-Methylmalonyl-CoA <=> Succinyl-CoA (R00833, EC 5.4.99.2). Catalysed by methylmalonyl-CoA mutase, N-terminal domain: QEN71_36160; methylmalonyl-CoA mutase, C-terminal domain: QEN71_36155.
- Propanoyl-CoA <=> L-erythro-3-Methylmalyl-CoA. Propanoyl-CoA + Glyoxylate <=> L-erythro-3-Methylmalyl-CoA (R00934, EC 4.1.3.24). Catalysed by malyl-CoA/(S)-citramalyl-CoA lyase: QEN71_12140, QEN71_33975.
- 3-Methylfumaryl-CoA <=> (3S)-Citramalyl-CoA. 3-Methylfumaryl-CoA + H2O <=> (3S)-Citramalyl-CoA (R09282, EC 4.2.1.153). Catalysed by 3-methylfumaryl-CoA hydratase: QEN71_39300.
- (3S)-Citramalyl-CoA <=> Acetyl-CoA + Pyruvate (R00237, EC 4.1.3.25). Catalysed by malyl-CoA/(S)-citramalyl-CoA lyase: QEN71_12140, QEN71_33975.
- trans,trans-Farnesyl diphosphate <=> Presqualene diphosphate. 2 trans,trans-Farnesyl diphosphate <=> Diphosphate + Presqualene diphosphate (R00702, EC 2.5.1.21). Catalysed by farnesyl-diphosphate farnesyltransferase: QEN71_09695.
- Presqualene diphosphate <=> Squalene. Presqualene diphosphate + NADPH + H+ <=> Diphosphate + Squalene + NADP+ (R02872, EC 2.5.1.21). Catalysed by farnesyl-diphosphate farnesyltransferase: QEN71_09695.
- 2-Hydroxymuconate <=> gamma-Oxalocrotonate (R03966, EC 5.3.2.6). Catalysed by 4-oxalocrotonate tautomerase: QEN71_07525, QEN71_07835, QEN71_30435, QEN71_32945, QEN71_32950, QEN71_37630.
- 2-Hydroxy-2,4-pentadienoate <=> 4-Hydroxy-2-oxopentanoate. 2-Hydroxy-2,4-pentadienoate + H2O <=> 4-Hydroxy-2-oxopentanoate (R02601, EC 4.2.1.80). Catalysed by 2-keto-4-pentenoate hydratase: QEN71_07370, QEN71_17015.
- 2-Hydroxy-5-methyl-cis,cis-muconate <=> 2-Oxo-5-methyl-cis-muconate (R05389, EC 5.3.2.6). Catalysed by 4-oxalocrotonate tautomerase: QEN71_07525, QEN71_07835, QEN71_30435, QEN71_32945, QEN71_32950, QEN71_37630.
- 3-Oxo-OPC8-CoA <=> OPC6-CoA. OPC6-CoA + Acetyl-CoA <=> CoA + 3-Oxo-OPC8-CoA (R07891, EC 2.3.1.16). Catalysed by acetyl-CoA acyltransferase: QEN71_21875, QEN71_02070.
- 3-Oxo-OPC6-CoA <=> OPC4-CoA. OPC4-CoA + Acetyl-CoA <=> CoA + 3-Oxo-OPC6-CoA (R07895, EC 2.3.1.16). Catalysed by acetyl-CoA acyltransferase: QEN71_21875, QEN71_02070.
- 3-Oxo-OPC4-CoA <=> (+)-7-Isojasmonic acid CoA. (+)-7-Isojasmonic acid CoA + Acetyl-CoA <=> CoA + 3-Oxo-OPC4-CoA (R07899, EC 2.3.1.16). Catalysed by acetyl-CoA acyltransferase: QEN71_21875, QEN71_02070.
- Pyruvate <=> Phosphoenolpyruvate. ATP + Pyruvate + H2O <=> AMP + Phosphoenolpyruvate + Orthophosphate (R00199, EC 2.7.9.2). Catalysed by pyruvate, water dikinase: ppsA (QEN71_06505).
- 2-Oxoglutarate + Acetyl-CoA <=> (R)-2-Hydroxybutane-1,2,4-tricarboxylate. Acetyl-CoA + H2O + 2-Oxoglutarate <=> (R)-2-Hydroxybutane-1,2,4-tricarboxylate + CoA (R00271, EC 2.3.3.14). Catalysed by homocitrate synthase NifV: nifV (QEN71_42230).
- Acetoacetyl-CoA <=> (R)-3-Hydroxybutanoyl-CoA. (R)-3-Hydroxybutanoyl-CoA + NADP+ <=> Acetoacetyl-CoA + NADPH + H+ (R01977, EC 1.1.1.36). Catalysed by acetoacetyl-CoA reductase: QEN71_22190, phbB (QEN71_32110).
- (R)-3-Hydroxybutanoyl-CoA <=> Crotonoyl-CoA. (R)-3-Hydroxybutanoyl-CoA <=> Crotonoyl-CoA + H2O (R03027, EC 4.2.1.55). Catalysed by 3-hydroxybutyryl-CoA dehydratase: QEN71_14010, QEN71_18705, QEN71_30585, QEN71_35790.
- 2-Oxoglutarate <=> L-Glutamate. L-Glutamate + NADP+ + H2O <=> 2-Oxoglutarate + Ammonia + NADPH + H+ (R00248, EC 1.4.1.13, 1.4.1.3). Catalysed by glutamate dehydrogenase (NAD(P)+): QEN71_26885; glutamate synthase (NADPH) large chain: QEN71_28005; glutamate synthase (NADPH) small chain: QEN71_28000.
- 5'-Methylthioadenosine <=> 5-Methylthio-D-ribose. 5'-Methylthioadenosine + H2O <=> Adenine + 5-Methylthio-D-ribose (R01401, EC 3.2.2.9). Catalysed by adenosylhomocysteine nucleosidase: QEN71_05115.
- 5-Methylthio-D-ribose <=> S-Methyl-5-thio-D-ribose 1-phosphate. ATP + 5-Methylthio-D-ribose <=> ADP + S-Methyl-5-thio-D-ribose 1-phosphate (R04143, EC 2.7.1.100). Catalysed by 5-methylthioribose kinase: mtnK (QEN71_36070).
- 5'-Methylthioadenosine <=> S-Methyl-5-thio-D-ribose 1-phosphate. 5'-Methylthioadenosine + Orthophosphate <=> Adenine + S-Methyl-5-thio-D-ribose 1-phosphate (R01402, EC 2.4.2.28). Catalysed by purine-nucleoside/S-methyl-5'-thioadenosine phosphorylase / adenosine deaminase: pgeF.
- S-Methyl-5-thio-D-ribose 1-phosphate <=> S-Methyl-5-thio-D-ribulose 1-phosphate (R04420, EC 5.3.1.23). Catalysed by methylthioribose-1-phosphate isomerase: mtnA (QEN71_36065).
- 4-Methylthio-2-oxobutanoic acid <=> L-Methionine. 4-Methylthio-2-oxobutanoic acid + L-Glutamate <=> L-Methionine + 2-Oxoglutarate (R07396, EC 2.6.1.57). Catalysed by aromatic-amino-acid transaminase: QEN71_09725, QEN71_23870.
- Geranylgeranyl diphosphate <=> Prephytoene diphosphate. 2 Geranylgeranyl diphosphate <=> Diphosphate + Prephytoene diphosphate (R02065, EC 2.5.1.32). Catalysed by 15-cis-phytoene synthase: QEN71_22010.
- Prephytoene diphosphate <=> 15-cis-Phytoene. Prephytoene diphosphate <=> Diphosphate + 15-cis-Phytoene (R04218, EC 2.5.1.32). Catalysed by 15-cis-phytoene synthase: QEN71_22010.
- trans-Anhydromevalonate 5-phosphate <=> Isopentenyl phosphate. trans-Anhydromevalonate 5-phosphate <=> Isopentenyl phosphate + CO2 (R12895, EC 4.1.1.126). Catalysed by flavin prenyltransferase: QEN71_19525, QEN71_27680.

Name of this pathway: Metabolic pathways - Paraburkholderia sabiae
KEGG pathway psaa01100
